# Metabolic pathways - Arthrobacter sp. Hiyo4 (part 2 of 5)
KEGG pathway arty01100
Organism: Arthrobacter sp. Hiyo4 (Prokaryotes > Bacteria > Actinomycetota > Arthrobacter)
Derived from the reference map by orthology, which does not show that the pathway is active here.

## beta-Oxidation (module M00087, partly present)
19) (S)-3-Hydroxyoctanoyl-CoA <=> 3-Oxooctanoyl-CoA. Reaction R04745. No gene is listed for this step.
20) 3-Oxooctanoyl-CoA <=> Hexanoyl-CoA + Acetyl-CoA. Hexanoyl-CoA + Acetyl-CoA <=> CoA + 3-Oxooctanoyl-CoA (R04747, EC 2.3.1.16). Catalysed by acetyl-CoA acyltransferase: AHiyo4_20300.
21) Hexanoyl-CoA <=> trans-Hex-2-enoyl-CoA. Hexanoyl-CoA + FAD <=> trans-Hex-2-enoyl-CoA + FADH2 (R04751, EC 1.3.8.7). Catalysed by acyl-CoA dehydrogenase: AHiyo4_01840.
22) trans-Hex-2-enoyl-CoA <=> (S)-Hydroxyhexanoyl-CoA. (S)-Hydroxyhexanoyl-CoA <=> trans-Hex-2-enoyl-CoA + H2O (R04749, EC 4.2.1.17). Catalysed by enoyl-CoA hydratase: AHiyo4_05310.
23) (S)-Hydroxyhexanoyl-CoA <=> 3-Oxohexanoyl-CoA. Reaction R04748. No gene is listed for this step.
24) 3-Oxohexanoyl-CoA <=> Butanoyl-CoA + Acetyl-CoA. Acetyl-CoA + Butanoyl-CoA <=> CoA + 3-Oxohexanoyl-CoA (R01177, EC 2.3.1.16, 2.3.1.9). Catalysed by acetyl-CoA C-acetyltransferase: AHiyo4_05470, AHiyo4_23360, AHiyo4_36770, AHiyo4_48100; acetyl-CoA acyltransferase: AHiyo4_20300.
25) Butanoyl-CoA <=> Crotonoyl-CoA. Butanoyl-CoA + FAD <=> FADH2 + Crotonoyl-CoA (R01175, EC 1.3.8.7). Catalysed by acyl-CoA dehydrogenase: AHiyo4_01840.
26) Crotonoyl-CoA <=> (S)-3-Hydroxybutanoyl-CoA. (S)-3-Hydroxybutanoyl-CoA <=> Crotonoyl-CoA + H2O (R03026, EC 4.2.1.150, 4.2.1.17). Catalysed by enoyl-CoA hydratase: AHiyo4_05310; short-chain-enoyl-CoA hydratase: AHiyo4_41160.
27) (S)-3-Hydroxybutanoyl-CoA <=> Acetoacetyl-CoA. Reaction R01975. No gene is listed for this step.
28) Acetoacetyl-CoA <=> Acetyl-CoA. 2 Acetyl-CoA <=> CoA + Acetoacetyl-CoA (R00238, EC 2.3.1.16, 2.3.1.9). Catalysed by acetyl-CoA C-acetyltransferase: AHiyo4_05470, AHiyo4_23360, AHiyo4_36770, AHiyo4_48100; acetyl-CoA acyltransferase: AHiyo4_20300.

## Tetrahydrofolate biosynthesis, GTP => THF (module M00126, partly present)
1) GTP <=> Formamidopyrimidine nucleoside triphosphate. GTP + H2O <=> Formamidopyrimidine nucleoside triphosphate (R00428, EC 3.5.4.16). Catalysed by GTP cyclohydrolase IA: AHiyo4_01980.
2) Formamidopyrimidine nucleoside triphosphate <=> 2,5-Diaminopyrimidine nucleoside triphosphate. Formamidopyrimidine nucleoside triphosphate + H2O <=> 2,5-Diaminopyrimidine nucleoside triphosphate + Formate (R05046, EC 3.5.4.16). Catalysed by GTP cyclohydrolase IA: AHiyo4_01980.
3) 2,5-Diaminopyrimidine nucleoside triphosphate <=> 2,5-Diamino-6-(5'-triphosphoryl-3',4'-trihydroxy-2'-oxopentyl)-amino-4-oxopyrimidine (R05048, EC 3.5.4.16). Catalysed by GTP cyclohydrolase IA: AHiyo4_01980.
4) 2,5-Diamino-6-(5'-triphosphoryl-3',4'-trihydroxy-2'-oxopentyl)-amino-4-oxopyrimidine <=> 7,8-Dihydroneopterin 3'-triphosphate. 7,8-Dihydroneopterin 3'-triphosphate + H2O <=> 2,5-Diamino-6-(5'-triphosphoryl-3',4'-trihydroxy-2'-oxopentyl)-amino-4-oxopyrimidine (R04639, EC 3.5.4.16). Catalysed by GTP cyclohydrolase IA: AHiyo4_01980.
5) 7,8-Dihydroneopterin 3'-triphosphate <=> Dihydroneopterin phosphate. Reaction R04638. No gene is listed for this step.
6) Dihydroneopterin phosphate <=> 7,8-Dihydroneopterin. Reaction R04621. No gene is listed for this step.
7) 7,8-Dihydroneopterin <=> 6-(Hydroxymethyl)-7,8-dihydropterin. 7,8-Dihydroneopterin <=> Glycolaldehyde + 6-(Hydroxymethyl)-7,8-dihydropterin (R03504, EC 4.1.2.25). Catalysed by 7,8-dihydroneopterin aldolase/epimerase/oxygenase: AHiyo4_03060.
8) 6-(Hydroxymethyl)-7,8-dihydropterin <=> 6-Hydroxymethyl-7,8-dihydropterin diphosphate. ATP + 6-(Hydroxymethyl)-7,8-dihydropterin <=> AMP + 6-Hydroxymethyl-7,8-dihydropterin diphosphate (R03503, EC 2.7.6.3). Catalysed by 2-amino-4-hydroxy-6-hydroxymethyldihydropteridine diphosphokinase: AHiyo4_03080.
9) From the product of step 7: 6-(Hydroxymethyl)-7,8-dihydropterin <=> Dihydropteroate. 6-(Hydroxymethyl)-7,8-dihydropterin + 4-Aminobenzoate <=> Dihydropteroate + H2O (R03066, EC 2.5.1.15). Catalysed by dihydropteroate synthase: AHiyo4_03050.
10) From the product of step 8: 6-Hydroxymethyl-7,8-dihydropterin diphosphate <=> Dihydropteroate. 6-Hydroxymethyl-7,8-dihydropterin diphosphate + 4-Aminobenzoate <=> Diphosphate + Dihydropteroate (R03067, EC 2.5.1.15). Catalysed by dihydropteroate synthase: AHiyo4_03050.
11) Dihydropteroate <=> Dihydrofolate. ATP + Dihydropteroate + L-Glutamate <=> ADP + Orthophosphate + Dihydrofolate (R02237, EC 6.3.2.12, 6.3.2.17). Catalysed by dihydrofolate synthase / folylpolyglutamate synthase: AHiyo4_28140.
12) Dihydrofolate <=> Tetrahydrofolate. Tetrahydrofolate + NAD+ <=> Dihydrofolate + NADH + H+ (R00936, EC 1.5.1.3). Catalysed by dihydrofolate reductase: AHiyo4_37230. Alternatively: Tetrahydrofolate + NADP+ <=> Dihydrofolate + NADPH + H+ (R00939, EC 1.5.1.3). Catalysed by dihydrofolate reductase: AHiyo4_37230.

## De novo purine biosynthesis, PRPP + glutamine => IMP (module M00048, partly present)
1) 5-Phospho-alpha-D-ribose 1-diphosphate + L-Glutamine <=> 5-Phosphoribosylamine. 5-Phosphoribosylamine + Diphosphate + L-Glutamate <=> L-Glutamine + 5-Phospho-alpha-D-ribose 1-diphosphate + H2O (R01072, EC 2.4.2.14). Catalysed by amidophosphoribosyltransferase: AHiyo4_46980.
2) 5-Phosphoribosylamine <=> 5'-Phosphoribosylglycinamide. ATP + 5-Phosphoribosylamine + Glycine <=> ADP + Orthophosphate + 5'-Phosphoribosylglycinamide (R04144, EC 6.3.4.13). Catalysed by phosphoribosylamine---glycine ligase: AHiyo4_42860.
3) 5'-Phosphoribosylglycinamide <=> 5'-Phosphoribosyl-N-formylglycinamide. 10-Formyltetrahydrofolate + 5'-Phosphoribosylglycinamide <=> Tetrahydrofolate + 5'-Phosphoribosyl-N-formylglycinamide (R04325, EC 2.1.2.2). Catalysed by phosphoribosylglycinamide formyltransferase 1: AHiyo4_12570.
4) 5'-Phosphoribosyl-N-formylglycinamide <=> 2-(Formamido)-N1-(5'-phosphoribosyl)acetamidine. ATP + 5'-Phosphoribosyl-N-formylglycinamide + L-Glutamine + H2O <=> ADP + Orthophosphate + 2-(Formamido)-N1-(5'-phosphoribosyl)acetamidine + L-Glutamate (R04463, EC 6.3.5.3). Catalysed by phosphoribosylformylglycinamidine synthase subunit PurS: AHiyo4_06000; phosphoribosylformylglycinamidine synthase subunit PurQ / glutaminase: AHiyo4_05980; phosphoribosylformylglycinamidine synthase subunit PurL: AHiyo4_05970.
5) 2-(Formamido)-N1-(5'-phosphoribosyl)acetamidine <=> Aminoimidazole ribotide. ATP + 2-(Formamido)-N1-(5'-phosphoribosyl)acetamidine <=> ADP + Orthophosphate + Aminoimidazole ribotide (R04208, EC 6.3.3.1). Catalysed by phosphoribosylformylglycinamidine cyclo-ligase: AHiyo4_47000.
6) Aminoimidazole ribotide <=> 5-Carboxyamino-1-(5-phospho-D-ribosyl)imidazole. ATP + Aminoimidazole ribotide + HCO3- <=> ADP + Orthophosphate + 5-Carboxyamino-1-(5-phospho-D-ribosyl)imidazole (R07404, EC 6.3.4.18). Catalysed by 5-(carboxyamino)imidazole ribonucleotide synthase: AHiyo4_13880.
7) 5-Carboxyamino-1-(5-phospho-D-ribosyl)imidazole <=> 1-(5-Phospho-D-ribosyl)-5-amino-4-imidazolecarboxylate. Reaction R07405. No gene is listed for this step.
8) 1-(5-Phospho-D-ribosyl)-5-amino-4-imidazolecarboxylate <=> 1-(5'-Phosphoribosyl)-5-amino-4-(N-succinocarboxamide)-imidazole. ATP + 1-(5-Phospho-D-ribosyl)-5-amino-4-imidazolecarboxylate + L-Aspartate <=> ADP + Orthophosphate + 1-(5'-Phosphoribosyl)-5-amino-4-(N-succinocarboxamide)-imidazole (R04591, EC 6.3.2.6). Catalysed by phosphoribosylaminoimidazole-succinocarboxamide synthase: AHiyo4_42850.
9) 1-(5'-Phosphoribosyl)-5-amino-4-(N-succinocarboxamide)-imidazole <=> 1-(5'-Phosphoribosyl)-5-amino-4-imidazolecarboxamide. 1-(5'-Phosphoribosyl)-5-amino-4-(N-succinocarboxamide)-imidazole <=> Fumarate + 1-(5'-Phosphoribosyl)-5-amino-4-imidazolecarboxamide (R04559, EC 4.3.2.2). Catalysed by adenylosuccinate lyase: AHiyo4_50280.
10) 1-(5'-Phosphoribosyl)-5-amino-4-imidazolecarboxamide <=> 1-(5'-Phosphoribosyl)-5-formamido-4-imidazolecarboxamide. 10-Formyltetrahydrofolate + 1-(5'-Phosphoribosyl)-5-amino-4-imidazolecarboxamide <=> Tetrahydrofolate + 1-(5'-Phosphoribosyl)-5-formamido-4-imidazolecarboxamide (R04560, EC 2.1.2.3). Catalysed by phosphoribosylaminoimidazolecarboxamide formyltransferase / IMP cyclohydrolase: AHiyo4_12610.
11) 1-(5'-Phosphoribosyl)-5-formamido-4-imidazolecarboxamide <=> IMP. IMP + H2O <=> 1-(5'-Phosphoribosyl)-5-formamido-4-imidazolecarboxamide (R01127, EC 3.5.4.10). Catalysed by phosphoribosylaminoimidazolecarboxamide formyltransferase / IMP cyclohydrolase: AHiyo4_12610.

## Lysine biosynthesis, succinyl-DAP pathway, aspartate => lysine (module M00016, partly present)
1) L-Aspartate <=> 4-Phospho-L-aspartate. Reaction R00480 (AHiyo4_06120), as in step 1 of module M00018.
2) 4-Phospho-L-aspartate <=> L-Aspartate 4-semialdehyde. Reaction R02291 (AHiyo4_37250), as in step 2 of module M00018.
3) L-Aspartate 4-semialdehyde <=> (2S,4S)-4-Hydroxy-2,3,4,5-tetrahydrodipicolinate. L-Aspartate 4-semialdehyde + Pyruvate <=> (2S,4S)-4-Hydroxy-2,3,4,5-tetrahydrodipicolinate + H2O (R10147, EC 4.3.3.7). Catalysed by 4-hydroxy-tetrahydrodipicolinate synthase: AHiyo4_17250.
4) (2S,4S)-4-Hydroxy-2,3,4,5-tetrahydrodipicolinate <=> 2,3,4,5-Tetrahydrodipicolinate. 2,3,4,5-Tetrahydrodipicolinate + NAD+ + H2O <=> (2S,4S)-4-Hydroxy-2,3,4,5-tetrahydrodipicolinate + NADH + H+ (R04198, EC 1.17.1.8). Catalysed by 4-hydroxy-tetrahydrodipicolinate reductase: AHiyo4_17180. Alternatively: 2,3,4,5-Tetrahydrodipicolinate + NADP+ + H2O <=> (2S,4S)-4-Hydroxy-2,3,4,5-tetrahydrodipicolinate + NADPH + H+ (R04199, EC 1.17.1.8). Catalysed by 4-hydroxy-tetrahydrodipicolinate reductase: AHiyo4_17180.
5) 2,3,4,5-Tetrahydrodipicolinate <=> N-Succinyl-2-L-amino-6-oxoheptanedioate. Reaction R04365. No gene is listed for this step.
6) N-Succinyl-2-L-amino-6-oxoheptanedioate <=> N-Succinyl-LL-2,6-diaminoheptanedioate. N-Succinyl-LL-2,6-diaminoheptanedioate + 2-Oxoglutarate <=> N-Succinyl-2-L-amino-6-oxoheptanedioate + L-Glutamate (R04475, EC 2.6.1.17). Catalysed by acetylornithine/N-succinyldiaminopimelate aminotransferase: AHiyo4_17930; N-succinyldiaminopimelate aminotransferase: AHiyo4_29460.
7) N-Succinyl-LL-2,6-diaminoheptanedioate <=> LL-2,6-Diaminoheptanedioate. N-Succinyl-LL-2,6-diaminoheptanedioate + H2O <=> Succinate + LL-2,6-Diaminoheptanedioate (R02734, EC 3.5.1.18). Catalysed by succinyl-diaminopimelate desuccinylase: AHiyo4_34030.
8) LL-2,6-Diaminoheptanedioate <=> meso-2,6-Diaminoheptanedioate (R02735, EC 5.1.1.7). Catalysed by diaminopimelate epimerase: AHiyo4_17450.
9) meso-2,6-Diaminoheptanedioate <=> L-Lysine. meso-2,6-Diaminoheptanedioate <=> L-Lysine + CO2 (R00451, EC 4.1.1.20). Catalysed by diaminopimelate decarboxylase: AHiyo4_31280.

## Histidine biosynthesis, PRPP => histidine (module M00026, partly present)
1) 5-Phospho-alpha-D-ribose 1-diphosphate <=> 1-(5-Phospho-D-ribosyl)-ATP. 1-(5-Phospho-D-ribosyl)-ATP + Diphosphate <=> ATP + 5-Phospho-alpha-D-ribose 1-diphosphate (R01071, EC 2.4.2.17). Catalysed by ATP phosphoribosyltransferase: AHiyo4_20690.
2) 1-(5-Phospho-D-ribosyl)-ATP <=> Phosphoribosyl-AMP. 1-(5-Phospho-D-ribosyl)-ATP + H2O <=> Phosphoribosyl-AMP + Diphosphate (R04035, EC 3.6.1.31). Catalysed by phosphoribosyl-ATP pyrophosphohydrolase: AHiyo4_20680.
3) Phosphoribosyl-AMP <=> 5-(5-Phospho-D-ribosylaminoformimino)-1-(5-phosphoribosyl)-imidazole-4-carboxamide. Phosphoribosyl-AMP + H2O <=> 5-(5-Phospho-D-ribosylaminoformimino)-1-(5-phosphoribosyl)-imidazole-4-carboxamide (R04037, EC 3.5.4.19). Catalysed by phosphoribosyl-AMP cyclohydrolase: AHiyo4_20720.
4) 5-(5-Phospho-D-ribosylaminoformimino)-1-(5-phosphoribosyl)-imidazole-4-carboxamide <=> N-(5'-Phospho-D-1'-ribulosylformimino)-5-amino-1-(5''-phospho-D-ribosyl)-4-imidazolecarboxamide (R04640, EC 5.3.1.16). Catalysed by phosphoribosyl isomerase A: AHiyo4_17560.
5) N-(5'-Phospho-D-1'-ribulosylformimino)-5-amino-1-(5''-phospho-D-ribosyl)-4-imidazolecarboxamide <=> D-erythro-1-(Imidazol-4-yl)glycerol 3-phosphate. N-(5'-Phospho-D-1'-ribulosylformimino)-5-amino-1-(5''-phospho-D-ribosyl)-4-imidazolecarboxamide + L-Glutamine <=> D-erythro-1-(Imidazol-4-yl)glycerol 3-phosphate + 1-(5'-Phosphoribosyl)-5-amino-4-imidazolecarboxamide + L-Glutamate (R04558, EC 4.3.2.10). Catalysed by imidazole glycerol-phosphate synthase subunit HisF: AHiyo4_20700; imidazole glycerol-phosphate synthase subunit HisH: AHiyo4_17540.
6) D-erythro-1-(Imidazol-4-yl)glycerol 3-phosphate <=> 3-(Imidazol-4-yl)-2-oxopropyl phosphate. D-erythro-1-(Imidazol-4-yl)glycerol 3-phosphate <=> 3-(Imidazol-4-yl)-2-oxopropyl phosphate + H2O (R03457, EC 4.2.1.19). Catalysed by imidazoleglycerol-phosphate dehydratase: AHiyo4_17520.
7) 3-(Imidazol-4-yl)-2-oxopropyl phosphate <=> L-Histidinol phosphate. L-Histidinol phosphate + 2-Oxoglutarate <=> 3-(Imidazol-4-yl)-2-oxopropyl phosphate + L-Glutamate (R03243, EC 2.6.1.9). Catalysed by histidinol-phosphate aminotransferase: AHiyo4_11320, AHiyo4_17510, AHiyo4_50230.
8) L-Histidinol phosphate <=> L-Histidinol. L-Histidinol phosphate + H2O <=> L-Histidinol + Orthophosphate (R03013, EC 3.1.3.15). Catalysed by histidinol-phosphatase: AHiyo4_31800.
9) L-Histidinol <=> L-Histidinal. Reaction R03012. No gene is listed for this step.
10) L-Histidinal <=> L-Histidine. Reaction R01163. No gene is listed for this step.

## Methionine biosynthesis, aspartate => homoserine => methionine (module M00017, partly present)
1) L-Aspartate <=> 4-Phospho-L-aspartate. Reaction R00480 (AHiyo4_06120), as in step 1 of module M00018.
2) 4-Phospho-L-aspartate <=> L-Aspartate 4-semialdehyde. Reaction R02291 (AHiyo4_37250), as in step 2 of module M00018.
3) L-Aspartate 4-semialdehyde <=> L-Homoserine. Reaction R01773 (AHiyo4_31240), as in step 3 of module M00018. Alternatively: Reaction R01775 (AHiyo4_31240), as in step 3 of module M00018.
4) L-Homoserine <=> O-Succinyl-L-homoserine. Reaction R01777. No gene is listed for this step.
5) O-Succinyl-L-homoserine <=> L-Cystathionine. O-Succinyl-L-homoserine + L-Cysteine <=> L-Cystathionine + Succinate (R03260, EC 2.5.1.48). Catalysed by cystathionine gamma-synthase: AHiyo4_07970, AHiyo4_37880.
6) From the product of step 3: L-Homoserine <=> O-Phospho-L-homoserine. Reaction R01771 (AHiyo4_31200), as in step 4 of module M00018.
7) O-Phospho-L-homoserine <=> L-Cystathionine. Reaction R13363. No gene is listed for this step.
8) L-Cystathionine <=> L-Homocysteine. Reaction R01286. No gene is listed for this step.
9) L-Homocysteine <=> L-Methionine. 5-Methyltetrahydrofolate + L-Homocysteine <=> Tetrahydrofolate + L-Methionine (R00946, EC 2.1.1.13). Catalysed by 5-methyltetrahydrofolate--homocysteine methyltransferase: AHiyo4_45820. Alternatively: 5-Methyltetrahydropteroyltri-L-glutamate + L-Homocysteine <=> Tetrahydropteroyltri-L-glutamate + L-Methionine (R04405, EC 2.1.1.14). Catalysed by 5-methyltetrahydropteroyltriglutamate--homocysteine methyltransferase: AHiyo4_23630, AHiyo4_27680.

## Leucine degradation, leucine => acetoacetate + acetyl-CoA (module M00036, partly present)
1) L-Leucine <=> 4-Methyl-2-oxopentanoate. L-Leucine + 2-Oxoglutarate <=> 4-Methyl-2-oxopentanoate + L-Glutamate (R01090, EC 2.6.1.42). Catalysed by branched-chain amino acid aminotransferase: AHiyo4_29890.
2) 4-Methyl-2-oxopentanoate + Enzyme N6-(lipoyl)lysine => [Dihydrolipoyllysine-residue (2-methylpropanoyl)transferase] S-(3-methylbutanoyl)dihydrolipoyllysine. 4-Methyl-2-oxopentanoate + Thiamin diphosphate <=> 3-Methyl-1-hydroxybutyl-ThPP + CO2 (R07601, EC 1.2.4.4). Catalysed by 2-oxoisovalerate dehydrogenase E1 component subunit alpha: AHiyo4_16250, AHiyo4_50220; 2-oxoisovalerate dehydrogenase E1 component subunit beta: AHiyo4_16270, AHiyo4_39950, AHiyo4_50210. Then: 3-Methyl-1-hydroxybutyl-ThPP + Enzyme N6-(lipoyl)lysine <=> [Dihydrolipoyllysine-residue (2-methylpropanoyl)transferase] S-(3-methylbutanoyl)dihydrolipoyllysine + Thiamin diphosphate (R07602, EC 1.2.4.4). Catalysed by 2-oxoisovalerate dehydrogenase E1 component subunit alpha: AHiyo4_16250, AHiyo4_50220; 2-oxoisovalerate dehydrogenase E1 component subunit beta: AHiyo4_16270, AHiyo4_39950, AHiyo4_50210.
3) [Dihydrolipoyllysine-residue (2-methylpropanoyl)transferase] S-(3-methylbutanoyl)dihydrolipoyllysine <=> 3-Methylbutanoyl-CoA + Enzyme N6-(dihydrolipoyl)lysine. 3-Methylbutanoyl-CoA + Enzyme N6-(dihydrolipoyl)lysine <=> CoA + [Dihydrolipoyllysine-residue (2-methylpropanoyl)transferase] S-(3-methylbutanoyl)dihydrolipoyllysine (R04097, EC 2.3.1.168). Catalysed by 2-oxoisovalerate dehydrogenase E2 component (dihydrolipoyl transacylase): AHiyo4_16280, AHiyo4_39940, AHiyo4_50200.
4) Enzyme N6-(dihydrolipoyl)lysine <=> Enzyme N6-(lipoyl)lysine. Reaction R07618 (AHiyo4_19580), as in step 3 of module M00011.
5) From the product of step 3: 3-Methylbutanoyl-CoA <=> 3-Methylcrotonyl-CoA. 3-Methylbutanoyl-CoA + FAD <=> 3-Methylcrotonyl-CoA + FADH2 (R04095, EC 1.3.8.7). Catalysed by acyl-CoA dehydrogenase: AHiyo4_01840.
6) 3-Methylcrotonyl-CoA <=> 3-Methylglutaconyl-CoA. ATP + 3-Methylcrotonyl-CoA + HCO3- <=> ADP + Orthophosphate + 3-Methylglutaconyl-CoA (R04138, EC 6.4.1.4). Catalysed by 3-methylcrotonyl-CoA carboxylase beta subunit: AHiyo4_16300.
7) 3-Methylglutaconyl-CoA <=> (S)-3-Hydroxy-3-methylglutaryl-CoA. Reaction R02085. No gene is listed for this step.
8) (S)-3-Hydroxy-3-methylglutaryl-CoA <=> Acetoacetate. Reaction R01360. No gene is listed for this step.

## Heme biosynthesis, plants and bacteria, glutamate => heme (module M00121, partly present)
1) L-Glutamate <=> L-Glutamyl-tRNA(Glu). tRNA(Glu) + L-Glutamate + ATP <=> L-Glutamyl-tRNA(Glu) + Diphosphate + AMP (R05578, EC 6.1.1.17). Catalysed by glutamyl-tRNA synthetase: AHiyo4_49650.
2) L-Glutamyl-tRNA(Glu) <=> (S)-4-Amino-5-oxopentanoate. Reaction R04109. No gene is listed for this step.
3) (S)-4-Amino-5-oxopentanoate <=> 5-Aminolevulinate. 5-Aminolevulinate <=> (S)-4-Amino-5-oxopentanoate (R02272, EC 5.4.3.8). Catalysed by glutamate-1-semialdehyde 2,1-aminomutase: AHiyo4_33400.
4) 5-Aminolevulinate <=> Porphobilinogen. 2 5-Aminolevulinate <=> Porphobilinogen + 2 H2O (R00036, EC 4.2.1.24). Catalysed by porphobilinogen synthase: AHiyo4_33420.
5) Porphobilinogen <=> Hydroxymethylbilane. 4 Porphobilinogen + H2O <=> Hydroxymethylbilane + 4 Ammonia (R00084, EC 2.5.1.61). Catalysed by hydroxymethylbilane synthase: AHiyo4_33460.
6) Hydroxymethylbilane <=> Uroporphyrinogen III. Reaction R03165. No gene is listed for this step.
7) Uroporphyrinogen III <=> Coproporphyrinogen III. Uroporphyrinogen III <=> Coproporphyrinogen III + 4 CO2 (R03197, EC 4.1.1.37). Catalysed by uroporphyrinogen decarboxylase: AHiyo4_33540.
8) Coproporphyrinogen III <=> Protoporphyrinogen IX. Reaction R03220 or R06895. No gene is listed for this step.
9) Protoporphyrinogen IX <=> Protoporphyrin. Reaction R03222 or R09489 or R12605. No gene is listed for this step.
10) Protoporphyrin <=> Heme. Protoporphyrin + Fe2+ <=> Heme + 2 H+ (R00310, EC 4.98.1.1). Catalysed by protoporphyrin/coproporphyrin ferrochelatase: AHiyo4_33470.

## C5 isoprenoid biosynthesis, non-mevalonate pathway (module M00096, partly present)
1) D-Glyceraldehyde 3-phosphate + Pyruvate <=> 1-Deoxy-D-xylulose 5-phosphate. Reaction R05636. No gene is listed for this step.
2) 1-Deoxy-D-xylulose 5-phosphate <=> 2-C-Methyl-D-erythritol 4-phosphate. 2-C-Methyl-D-erythritol 4-phosphate + NADP+ <=> 1-Deoxy-D-xylulose 5-phosphate + NADPH + H+ (R05688, EC 1.1.1.267). Catalysed by 1-deoxy-D-xylulose-5-phosphate reductoisomerase: AHiyo4_16490.
3) 2-C-Methyl-D-erythritol 4-phosphate <=> 4-(Cytidine 5'-diphospho)-2-C-methyl-D-erythritol. 2-C-Methyl-D-erythritol 4-phosphate + CTP <=> 4-(Cytidine 5'-diphospho)-2-C-methyl-D-erythritol + Diphosphate (R05633, EC 2.7.7.60). Catalysed by 2-C-methyl-D-erythritol 4-phosphate cytidylyltransferase: AHiyo4_08080.
4) 4-(Cytidine 5'-diphospho)-2-C-methyl-D-erythritol <=> 2-Phospho-4-(cytidine 5'-diphospho)-2-C-methyl-D-erythritol. Reaction R05634. No gene is listed for this step.
5) 2-Phospho-4-(cytidine 5'-diphospho)-2-C-methyl-D-erythritol <=> 2-C-Methyl-D-erythritol 2,4-cyclodiphosphate. 2-Phospho-4-(cytidine 5'-diphospho)-2-C-methyl-D-erythritol <=> 2-C-Methyl-D-erythritol 2,4-cyclodiphosphate + CMP (R05637, EC 4.6.1.12). Catalysed by 2-C-methyl-D-erythritol 2,4-cyclodiphosphate synthase: AHiyo4_08090.
6) 2-C-Methyl-D-erythritol 2,4-cyclodiphosphate <=> 1-Hydroxy-2-methyl-2-butenyl 4-diphosphate. 2-C-Methyl-D-erythritol 2,4-cyclodiphosphate + 2 Reduced ferredoxin <=> 1-Hydroxy-2-methyl-2-butenyl 4-diphosphate + H2O + 2 Oxidized ferredoxin (R08689, EC 1.17.7.1). Catalysed by (E)-4-hydroxy-3-methylbut-2-enyl-diphosphate synthase: AHiyo4_16590. Alternatively: 1-Hydroxy-2-methyl-2-butenyl 4-diphosphate + H2O + Oxidized flavodoxin <=> 2-C-Methyl-D-erythritol 2,4-cyclodiphosphate + Reduced flavodoxin (R10859, EC 1.17.7.3). Catalysed by (E)-4-hydroxy-3-methylbut-2-enyl-diphosphate synthase: AHiyo4_16590.
7) 1-Hydroxy-2-methyl-2-butenyl 4-diphosphate <=> Isopentenyl diphosphate. 1-Hydroxy-2-methyl-2-butenyl 4-diphosphate + 2 Reduced ferredoxin + 2 H+ <=> Isopentenyl diphosphate + 2 Oxidized ferredoxin + H2O (R05884, EC 1.17.7.4). Catalysed by 4-hydroxy-3-methylbut-2-en-1-yl diphosphate reductase: AHiyo4_34330.
8) Isopentenyl diphosphate <=> Dimethylallyl diphosphate. Reaction R01123. No gene is listed for this step.

## Arginine biosynthesis, glutamate => acetylcitrulline => arginine (module M00845, partly present)
1) L-Glutamate <=> N-Acetyl-L-glutamate. Reaction R00259 (AHiyo4_03370, AHiyo4_17910, AHiyo4_26000), as in step 1 of module M00028.
2) N-Acetyl-L-glutamate <=> N-Acetyl-L-glutamate 5-phosphate. Reaction R02649 (AHiyo4_17920), as in step 2 of module M00028.
3) N-Acetyl-L-glutamate 5-phosphate <=> N-Acetyl-L-glutamate 5-semialdehyde. Reaction R03443 (AHiyo4_17890), as in step 3 of module M00028.
4) N-Acetyl-L-glutamate 5-semialdehyde <=> N-Acetylornithine. Reaction R02283 (AHiyo4_17930), as in step 4 of module M00028.
5) N-Acetylornithine + Carbamoyl phosphate <=> N-Acetyl-L-citrulline. Reaction R07245. No gene is listed for this step.
6) N-Acetyl-L-citrulline <=> L-Citrulline. Reaction R09107. No gene is listed for this step.
7) L-Citrulline + L-Aspartate <=> N-(L-Arginino)succinate. ATP + L-Citrulline + L-Aspartate <=> AMP + Diphosphate + N-(L-Arginino)succinate (R01954, EC 6.3.4.5). Catalysed by argininosuccinate synthase: AHiyo4_17970.
8) N-(L-Arginino)succinate <=> L-Arginine + Fumarate. N-(L-Arginino)succinate <=> Fumarate + L-Arginine (R01086, EC 4.3.2.1). Catalysed by argininosuccinate lyase: AHiyo4_17980.

## Betaine degradation, bacteria, betaine => pyruvate (module M00975, partly present)
1) Betaine <=> N,N-Dimethylglycine. Betaine + NADH + H+ + Oxygen <=> N,N-Dimethylglycine + NAD+ + Formaldehyde + H2O (R13016, EC 1.14.13.251). Catalysed by glycine betaine monooxygenase A: AHiyo4_01930; glycine betaine monooxygenase B: AHiyo4_01910.
2) N,N-Dimethylglycine <=> Sarcosine. N,N-Dimethylglycine + Tetrahydrofolate + Oxygen <=> Sarcosine + 5,10-Methylenetetrahydrofolate + Hydrogen peroxide (R01564, EC 1.5.3.10). Catalysed by dimethylglycine oxidase: AHiyo4_00980, AHiyo4_02080.
3) Sarcosine <=> Glycine. Sarcosine + H2O + Oxygen <=> Glycine + Formaldehyde + Hydrogen peroxide (R00610, EC 1.5.3.1). Catalysed by sarcosine oxidase, subunit alpha: AHiyo4_02190; sarcosine oxidase, subunit beta: AHiyo4_02160; sarcosine oxidase, subunit delta: AHiyo4_02170. Alternatively: Sarcosine + Tetrahydrofolate + Oxygen <=> Glycine + 5,10-Methylenetetrahydrofolate + Hydrogen peroxide (R12967, EC 1.5.3.24). Catalysed by sarcosine oxidase, subunit alpha: AHiyo4_02190; sarcosine oxidase, subunit beta: AHiyo4_02160; sarcosine oxidase, subunit delta: AHiyo4_02170.
4) Glycine <=> L-Serine. Reaction R00945 (AHiyo4_02140, AHiyo4_12980, AHiyo4_40670), as in step 1 of module M00140.
5) L-Serine <=> Pyruvate. L-Serine <=> Pyruvate + Ammonia (R00220, EC 4.3.1.17, 4.3.1.19). Catalysed by L-serine dehydratase: AHiyo4_02200, AHiyo4_40660; threonine dehydratase: AHiyo4_13640.

## Methylcitrate cycle (module M00982, partly present)
1) Oxaloacetate + Propanoyl-CoA <=> 2-Methylcitrate. 2-Methylcitrate + CoA <=> Propanoyl-CoA + Oxaloacetate + H2O (R00931, EC 2.3.3.5). Catalysed by 2-methylcitrate synthase: AHiyo4_18240.
2) 2-Methylcitrate <=> 2-Methyl-trans-aconitate. Reaction R11263. No gene is listed for this step.
3) 2-Methyl-trans-aconitate <=> (Z)-But-2-ene-1,2,3-tricarboxylate. Reaction R11264. No gene is listed for this step.
Alternative to steps 2-3: 2-Methylcitrate <=> (Z)-But-2-ene-1,2,3-tricarboxylate. 2-Methylcitrate <=> (Z)-But-2-ene-1,2,3-tricarboxylate + H2O (R04424, EC 4.2.1.79). Catalysed by 2-methylcitrate dehydratase: AHiyo4_18280.
4) (Z)-But-2-ene-1,2,3-tricarboxylate <=> (2S,3R)-3-Hydroxybutane-1,2,3-tricarboxylate. Reaction R04425. No gene is listed for this step.
5) (2S,3R)-3-Hydroxybutane-1,2,3-tricarboxylate <=> Succinate. (2S,3R)-3-Hydroxybutane-1,2,3-tricarboxylate <=> Pyruvate + Succinate (R00409, EC 4.1.3.30). Catalysed by isocitrate/methylisocitrate lyase: AHiyo4_06510; methylisocitrate lyase: AHiyo4_18250.
6) Succinate <=> Fumarate. Reaction R02164 (AHiyo4_13130, AHiyo4_13120, AHiyo4_13150, AHiyo4_13140), as in step 5 of module M00011.
7) Fumarate <=> (S)-Malate. Reaction R01082 (AHiyo4_13790), as in step 6 of module M00011.
8) (S)-Malate <=> Oxaloacetate. Reaction R00361 (AHiyo4_30170), as in step 7 of module M00011.

## Shikimate pathway, phosphoenolpyruvate + erythrose-4P => chorismate (module M00022, partly present)
1) Phosphoenolpyruvate + D-Erythrose 4-phosphate <=> 2-Dehydro-3-deoxy-D-arabino-heptonate 7-phosphate. Phosphoenolpyruvate + D-Erythrose 4-phosphate + H2O <=> 2-Dehydro-3-deoxy-D-arabino-heptonate 7-phosphate + Orthophosphate (R01826, EC 2.5.1.54). Catalysed by 3-deoxy-7-phosphoheptulonate synthase: AHiyo4_18760, AHiyo4_41640.
2) 2-Dehydro-3-deoxy-D-arabino-heptonate 7-phosphate <=> 3-Dehydroquinate. 2-Dehydro-3-deoxy-D-arabino-heptonate 7-phosphate <=> 3-Dehydroquinate + Orthophosphate (R03083, EC 4.2.3.4). Catalysed by 3-dehydroquinate synthase: AHiyo4_25790.
3) 3-Dehydroquinate <=> 3-Dehydroshikimate. 3-Dehydroquinate <=> 3-Dehydroshikimate + H2O (R03084, EC 4.2.1.10). Catalysed by 3-dehydroquinate dehydratase II: AHiyo4_42630.
4) 3-Dehydroshikimate <=> Shikimate. Shikimate + NADP+ <=> 3-Dehydroshikimate + NADPH + H+ (R02413, EC 1.1.1.25). Catalysed by shikimate dehydrogenase: AHiyo4_35430.
5) Shikimate <=> Shikimate 3-phosphate. Reaction R02412. No gene is listed for this step.
6) Shikimate 3-phosphate <=> 5-O-(1-Carboxyvinyl)-3-phosphoshikimate. Reaction R03460. No gene is listed for this step.
7) 5-O-(1-Carboxyvinyl)-3-phosphoshikimate <=> Chorismate. 5-O-(1-Carboxyvinyl)-3-phosphoshikimate <=> Chorismate + Orthophosphate (R01714, EC 4.2.3.5). Catalysed by chorismate synthase: AHiyo4_25830.

## Trehalose biosynthesis, D-glucose-1P => trehalose (module M00565, partly present)
1) D-Glucose 1-phosphate <=> ADP-glucose. ATP + D-Glucose 1-phosphate <=> Diphosphate + ADP-glucose (R00948, EC 2.7.7.27). Catalysed by glucose-1-phosphate adenylyltransferase: AHiyo4_23780.
2) ADP-glucose <=> Amylose. Reaction R02421. No gene is listed for this step.
3) Amylose <=> Starch (R02110, EC 2.4.1.18). Catalysed by 1,4-alpha-glucan branching enzyme: AHiyo4_08270.
4) Starch <=> Maltodextrin. Starch + n H2O <=> (n+1) Maltodextrin (R11261, EC 3.2.1.68). Catalysed by isoamylase: AHiyo4_35770.
5) Maltodextrin <=> 1-alpha-D-[(1->4)-alpha-D-Glucosyl](n-1)-alpha-D-glucopyranoside (R01824, EC 5.4.99.15). Catalysed by (1->4)-alpha-D-glucan 1-alpha-D-glucosylmutase: AHiyo4_35760.
6) 1-alpha-D-[(1->4)-alpha-D-Glucosyl](n-1)-alpha-D-glucopyranoside <=> alpha,alpha-Trehalose. 1-alpha-D-[(1->4)-alpha-D-Glucosyl](n-1)-alpha-D-glucopyranoside + H2O <=> alpha,alpha-Trehalose + Maltodextrin (R11256, EC 3.2.1.141). Catalysed by maltooligosyltrehalose trehalohydrolase: AHiyo4_35720.

## NAD biosynthesis, tryptophan => quinolinate => NAD (module M00912, partly present)
1) L-Tryptophan <=> L-Formylkynurenine. L-Tryptophan + Oxygen <=> L-Formylkynurenine (R00678, EC 1.13.11.11). Catalysed by tryptophan 2,3-dioxygenase: AHiyo4_16920.
2) L-Formylkynurenine <=> L-Kynurenine. Reaction R01959. No gene is listed for this step.
3) L-Kynurenine <=> 3-Hydroxy-L-kynurenine. Reaction R01960. No gene is listed for this step.
4) 3-Hydroxy-L-kynurenine <=> 3-Hydroxyanthranilate. 3-Hydroxy-L-kynurenine + H2O <=> 3-Hydroxyanthranilate + L-Alanine (R02668, EC 3.7.1.3). Catalysed by kynureninase: AHiyo4_16930.
5) 3-Hydroxyanthranilate <=> 2-Amino-3-carboxymuconate semialdehyde. Reaction R02665. No gene is listed for this step.
6) 2-Amino-3-carboxymuconate semialdehyde <=> Quinolinate. Quinolinate + H2O <=> 2-Amino-3-carboxymuconate semialdehyde (R04293). Non-enzymatic.
7) Quinolinate <=> Nicotinate D-ribonucleotide. Nicotinate D-ribonucleotide + Diphosphate + CO2 <=> Quinolinate + 5-Phospho-alpha-D-ribose 1-diphosphate (R03348, EC 2.4.2.19). Catalysed by nicotinate-nucleotide pyrophosphorylase (carboxylating): AHiyo4_30300.
8) Nicotinate D-ribonucleotide <=> Deamino-NAD+. ATP + Nicotinate D-ribonucleotide <=> Diphosphate + Deamino-NAD+ (R03005, EC 2.7.7.18). Catalysed by nicotinate-nucleotide adenylyltransferase: AHiyo4_27950.
9) Deamino-NAD+ <=> NAD+. ATP + Deamino-NAD+ + Ammonia <=> AMP + Diphosphate + NAD+ (R00189, EC 6.3.1.5). Catalysed by NAD+ synthase: AHiyo4_05520.

## Tryptophan biosynthesis, chorismate => tryptophan (module M00023, partly present)
1) Chorismate <=> Anthranilate. Reaction R00985 or R00986. No gene is listed for this step.
2) Anthranilate <=> N-(5-Phospho-D-ribosyl)anthranilate. N-(5-Phospho-D-ribosyl)anthranilate + Diphosphate <=> Anthranilate + 5-Phospho-alpha-D-ribose 1-diphosphate (R01073, EC 2.4.2.18). Catalysed by anthranilate phosphoribosyltransferase: AHiyo4_24640.
3) N-(5-Phospho-D-ribosyl)anthranilate <=> 1-(2-Carboxyphenylamino)-1-deoxy-D-ribulose 5-phosphate (R03509, EC 5.3.1.24). Catalysed by phosphoribosylanthranilate isomerase: AHiyo4_47250; phosphoribosyl isomerase A: AHiyo4_17560.
4) 1-(2-Carboxyphenylamino)-1-deoxy-D-ribulose 5-phosphate <=> Indoleglycerol phosphate. 1-(2-Carboxyphenylamino)-1-deoxy-D-ribulose 5-phosphate <=> Indoleglycerol phosphate + CO2 + H2O (R03508, EC 4.1.1.48). Catalysed by indole-3-glycerol phosphate synthase: AHiyo4_20770.
5) Indoleglycerol phosphate <=> L-Tryptophan. L-Serine + Indoleglycerol phosphate <=> L-Tryptophan + D-Glyceraldehyde 3-phosphate + H2O (R02722, EC 4.2.1.20). Catalysed by tryptophan synthase alpha chain: AHiyo4_20800; tryptophan synthase beta chain: AHiyo4_20790.

## Pantothenate biosynthesis, valine/L-aspartate => pantothenate (module M00119, partly present)
1) L-Valine <=> 3-Methyl-2-oxobutanoic acid. Reaction R01214 (AHiyo4_29890), as in step 5 of module M00019.
2) 3-Methyl-2-oxobutanoic acid <=> 2-Dehydropantoate. 5,10-Methylenetetrahydrofolate + 3-Methyl-2-oxobutanoic acid + H2O <=> Tetrahydrofolate + 2-Dehydropantoate (R01226, EC 2.1.2.11). Catalysed by 3-methyl-2-oxobutanoate hydroxymethyltransferase: AHiyo4_19290.
3) 2-Dehydropantoate <=> (R)-Pantoate. Reaction R02472. No gene is listed for this step.
4) New starting compound: L-Aspartate <=> beta-Alanine. L-Aspartate <=> beta-Alanine + CO2 (R00489, EC 4.1.1.11). Catalysed by aspartate 1-decarboxylase: AHiyo4_48570.
5) (R)-Pantoate + beta-Alanine <=> Pantothenate. ATP + (R)-Pantoate + beta-Alanine <=> AMP + Diphosphate + Pantothenate (R02473, EC 6.3.2.1). Catalysed by pantoate--beta-alanine ligase: AHiyo4_03120.

## Biotin biosynthesis, pimeloyl-ACP/CoA => biotin (module M00123, partly present)
1) Pimeloyl-[acyl-carrier protein] <=> 8-Amino-7-oxononanoate. Pimeloyl-[acyl-carrier protein] + L-Alanine <=> 8-Amino-7-oxononanoate + Acyl-carrier protein + CO2 (R10124, EC 2.3.1.47). Catalysed by 8-amino-7-oxononanoate synthase: AHiyo4_21570.
2) New starting compound: Pimeloyl-CoA <=> 8-Amino-7-oxononanoate. Pimeloyl-CoA + L-Alanine <=> 8-Amino-7-oxononanoate + CoA + CO2 (R03210, EC 2.3.1.47). Catalysed by 8-amino-7-oxononanoate synthase: AHiyo4_21570.
3) 8-Amino-7-oxononanoate <=> 7,8-Diaminononanoate. S-Adenosyl-L-methionine + 8-Amino-7-oxononanoate <=> S-Adenosyl-4-methylthio-2-oxobutanoate + 7,8-Diaminononanoate (R03231, EC 2.6.1.62). Catalysed by adenosylmethionine---8-amino-7-oxononanoate aminotransferase: AHiyo4_21590.
4) 7,8-Diaminononanoate <=> Dethiobiotin. Reaction R03182. No gene is listed for this step.
5) Dethiobiotin <=> Biotin. Dethiobiotin + Sulfur donor + 2 S-Adenosyl-L-methionine + 2 e- + 2 H+ <=> Biotin + 2 L-Methionine + 2 5'-Deoxyadenosine (R01078, EC 2.8.1.6). Catalysed by biotin synthase: AHiyo4_21630.

## Adenine ribonucleotide degradation, AMP => Urate (module M00958, partly present)
1) AMP <=> IMP. Reaction R00181. No gene is listed for this step.
2) IMP <=> Inosine. IMP + H2O <=> Inosine + Orthophosphate (R01126, EC 3.1.3.5). Catalysed by 5'-nucleotidase: AHiyo4_05770.
3) From the substrate of step 1: AMP <=> Adenosine. AMP + H2O <=> Adenosine + Orthophosphate (R00183, EC 3.1.3.5). Catalysed by 5'-nucleotidase: AHiyo4_05770.
4) Adenosine <=> Inosine. Adenosine + H2O <=> Inosine + Ammonia (R01560, EC 3.5.4.4). Catalysed by adenosine deaminase: AHiyo4_13360.
5) Inosine <=> Hypoxanthine. Inosine + Orthophosphate <=> Hypoxanthine + alpha-D-Ribose 1-phosphate (R01863, EC 2.4.2.1). Catalysed by purine-nucleoside phosphorylase: AHiyo4_14690.
6) Hypoxanthine <=> Xanthine. Reaction R01768 or R01769. No gene is listed for this step.
7) Xanthine <=> Urate. Reaction R02103 or R02107. No gene is listed for this step.

## Deferoxamine biosynthesis, lysine => deferoxamine E/B (module M01053, partly present)
1) L-Lysine <=> Cadaverine. Reaction R00462. No gene is listed for this step.
2) Cadaverine <=> N-Hydroxycadaverine. Cadaverine + FADH2 + Oxygen <=> N-Hydroxycadaverine + FAD + H2O (R13598, EC 1.14.13.-). Catalysed by putrescine/cadaverine/1,3-diaminopropane N-hydroxylase: AHiyo4_04000, AHiyo4_04010.
